One subsystem of SRR9222313.asm1 (Gibbons-Lab/2021_microbiome_course_data), a genome-scale metabolic model of an organism or community that the file does not name: 23 reactions.
The model file names no subsystems; reactions are grouped by the subsystem or pathway that their identifiers have in BiGG, VMH, KEGG or MetaCyc, so a group may be only a fragment of its pathway.

- 1,4-alpha-D-glucan [extracellular space] => 1,4-alpha-D-glucan [periplasm]. 1,4-alpha-D-glucan transport via diffusion (extracellular to periplasm) irreversible (EC 2.4.1.161), no gene assigned.
- Adenosine [extracellular space] <=> Adenosine [periplasm]. Adenosine transport via diffusion (extracellular to periplasm), no gene assigned.
- Cellulose (n=4 repeating units) [periplasm] => Cellulose (n=4 repeating units) [extracellular space]. Cellulose export system, no gene assigned.
- Trans-Cinnamate [extracellular space] <=> Trans-Cinnamate [periplasm]. Cinnamic acid transport  diffusion  extra organism, no gene assigned.
- Fe-enterobactin [extracellular space] + H+ [periplasm] => Fe-enterobactin [periplasm] + H+ [cytosol]. Fe-enterobactin transport via ton system (extracellular), no gene assigned.
- 3 Hydroxy 4 acetylthiobutanoic acid [periplasm] <=> 3 Hydroxy 4 acetylthiobutanoic acid [extracellular space]. S 3 Hydroxyacetylthio acid transport diffusion C40  extracellularperiplasm, no gene assigned.
- Bicarbonate [extracellular space] <=> Bicarbonate [periplasm]. Bicarbonate transport via diffusion (extracellular to periplasm), no gene assigned.
- Maltohexaose [extracellular space] => Maltohexaose [periplasm]. Maltohexaose transport via diffusion (extracellular to periplasm) irreversible, no gene assigned.
- Maltose [extracellular space] => Maltose [periplasm]. MaltoseMaltotriose transport via diffusion (extracellular to periplasm) irreversible, no gene assigned.
- 3 hydroxydecanoic acid [periplasm] <=> 3 hydroxydecanoic acid [extracellular space]. R 3 Hydroxy acid transport diffusion C100  extracellular to periplasm, no gene assigned.
- 3 Hydroxytetradecanoic acid [periplasm] <=> 3 Hydroxytetradecanoic acid [extracellular space]. R 3 Hydroxy acid transport diffusion C140  extracellularperiplasm, no gene assigned.
- 3 hydroxy cis myristol 7 en [periplasm] <=> 3 hydroxy cis myristol 7 en [extracellular space]. R 3 Hydroxy acid transport diffusion C141  extracellularperiplasm, no gene assigned.
- 3 Hydroxypentanoic acid [periplasm] <=> 3 Hydroxypentanoic acid [extracellular space]. R 3 Hydroxy acid transport diffusion C50  extracellular to periplasm, no gene assigned.
- 3 hydroxyhexanoic acid [periplasm] <=> 3 hydroxyhexanoic acid [extracellular space]. R 3 Hydroxy acid transport diffusion C60  extracellular to periplasm, no gene assigned.
- 3 hydroxyoctanoic acid [periplasm] <=> 3 hydroxyoctanoic acid [extracellular space]. R 3 Hydroxy acid transport diffusion C80  extracellular to periplasm, no gene assigned.
- 3 Hydroxy 10 phenyldecanoic acid [periplasm] <=> 3 Hydroxy 10 phenyldecanoic acid [extracellular space]. R 3 Hydroxyphenyl acid transport diffusion C100  extracellularperiplasm, no gene assigned.
- 3 Hydroxyphenylbutanoic acid [periplasm] <=> 3 Hydroxyphenylbutanoic acid [extracellular space]. R 3 Hydroxyphenyl acid transport diffusion C40  extracellularperiplasm, no gene assigned.
- 3 Hydroxy 5 phenylpentanoic acic [periplasm] <=> 3 Hydroxy 5 phenylpentanoic acic [extracellular space]. R 3 Hydroxyphenyl acid transport diffusion C50  extracellularperiplasm, no gene assigned.
- 3 Hydroxy 6 phenylhexanoic acid [periplasm] <=> 3 Hydroxy 6 phenylhexanoic acid [extracellular space]. R 3 Hydroxyphenyl acid transport diffusion C60  extracellularperiplasm, no gene assigned.
- 3 Hydroxy 8 phenyloctanoic acid [periplasm] <=> 3 Hydroxy 8 phenyloctanoic acid [extracellular space]. R 3 Hydroxyphenyl acid transport diffusion C80  extracellularperiplasm, no gene assigned.
- 3 Hydroxy 6acetylthiohexanoic acid [periplasm] <=> 3 Hydroxy 6acetylthiohexanoic acid [extracellular space]. R 3 Hydroxyacetylthio acid transport diffusion C60  extracellularperiplasm, no gene assigned.
- H+ [periplasm] + Salmochelin-S4-Fe-III [extracellular space] => H+ [cytosol] + Salmochelin-S4-Fe-III [periplasm]. Salmochelin S4 Fe III transport via ton system extracellular, no gene assigned.
- Uridine [extracellular space] <=> Uridine [periplasm]. Uridine transport via diffusion (extracellular to periplasm), no gene assigned.

Subsystem: Transport, Outer Membrane